One subsystem of AGORA 1.03 Ruminococcaceae bacterium D16, a genome-scale metabolic model of Ruminococcaceae bacterium D16: 4 reactions and 5 genes.

1. b-galactosidase, EC 3.2.1.108, 3.2.1.23
   H2O + Lactose -> D-Galactose + D-glucose  (cytosol)
   Genes: 552398.3.peg.2626

2. Galactokinase
   ATP + D-Galactose -> ADP + (2R,3R,4S,5R,6R)-3,4,5-trihydroxy-6-(hydroxymethyl)oxan-2-yl phosphate + H+  (cytosol)
   Genes: 552398.3.peg.676

3. Galactose-1-Phosphate Uridylyltransferase, EC 2.7.7.10, 2.7.7.64
   (2R,3R,4S,5R,6R)-3,4,5-trihydroxy-6-(hydroxymethyl)oxan-2-yl phosphate + H+ + UTP <-> Diphosphate + UDP-D-galactose(2-)  (cytosol)
   Genes: 552398.3.peg.674

4. UDPglucose 4-Epimerase, EC 5.1.3.2
   UDPglucose <-> UDP-D-galactose(2-)  (cytosol)
   Genes: 552398.3.peg.339 or 552398.3.peg.675

Genes: 552398.3.peg.676, 552398.3.peg.674, 552398.3.peg.2626, 552398.3.peg.339, 552398.3.peg.675

Subsystem: Galactose metabolism